L-glutamate degradation V (via hydroxyglutarate) in an organism or community that the file does not name
Subsystem of ER (cumbof/muODE), a genome-scale metabolic model of an organism or community that the file does not name. It holds 46 reactions and 9 genes.

- H2O + NAD + L-Glutamate ⇌ H+ + NH3 + 2-Oxoglutarate + NADH in the cytosol. L-Glutamate:NAD+ oxidoreductase (deaminating) (EC 1.4.1.3), encoded by CP001107_1_2781.
- CoA + 3-Oxoadipyl-CoA → Acetyl-CoA + Succinyl-CoA in the cytosol. Succinyl-CoA:acetyl-CoA C-acyltransferase (EC 2.3.1.16, 2.3.1.9), encoded by CP001107_1_636.
- 2 Acetyl-CoA ⇌ CoA + Acetoacetyl-CoA in the cytosol. Acetyl-CoA:acetyl-CoA C-acetyltransferase (EC 2.3.1.16, 2.3.1.9), encoded by CP001107_1_636.
- NAD + (S)-3-Hydroxybutyryl-CoA ⇌ H+ + NADH + Acetoacetyl-CoA in the cytosol. (S)-3-Hydroxybutanoyl-CoA:NAD+ oxidoreductase (EC 1.1.1.35), encoded by CP001107_1_637.
- Acetyl-CoA + Propionyl-CoA ⇌ CoA + 2-Methylacetoacetyl-CoA in the cytosol. acetyl-CoA:propanoyl-CoA 2-C-acetyltransferase (EC 2.3.1.16, 2.3.1.9), encoded by CP001107_1_636.
- Acetyl-CoA + Butyryl-CoA ⇌ CoA + 3-Oxohexanoyl-CoA in the cytosol. butanoyl-CoA:acetyl-CoA C-butanoyltransferase (EC 2.3.1.16, 2.3.1.9), encoded by CP001107_1_636.
- NAD + (S)-Hydroxyhexanoyl-CoA ⇌ H+ + NADH + 3-Oxohexanoyl-CoA in the cytosol. (S)-Hydroxyhexanoyl-CoA:NAD+ oxidoreductase (EC 1.1.1.35), encoded by CP001107_1_637.
- Acetate + Butyryl-CoA ⇌ Acetyl-CoA + Butyrate in the cytosol. Butanoyl-CoA:acetate CoA-transferase (EC 2.8.3.8), encoded by CP001107_1_2726.
- Acetyl-CoA + Octanoyl-CoA ⇌ CoA + 3-Oxodecanoyl-CoA in the cytosol. Octanoyl-CoA:acetyl-CoA C-acyltransferase (EC 2.3.1.16, 2.3.1.9), encoded by CP001107_1_636.
- NAD + (S)-Hydroxydecanoyl-CoA ⇌ H+ + NADH + 3-Oxodecanoyl-CoA in the cytosol. (S)-Hydroxydecanoyl-CoA:NAD+ oxidoreductase (EC 1.1.1.35), encoded by CP001107_1_637.
- Acetyl-CoA + Myristoyl-CoA ⇌ CoA + 3-Oxopalmitoyl-CoA in the cytosol. myristoyl-CoA:acetylCoA C-myristoyltransferase (EC 2.3.1.16, 2.3.1.9), encoded by CP001107_1_636.
- NAD + (S)-3-Hydroxyhexadecanoyl-CoA ⇌ H+ + NADH + 3-Oxopalmitoyl-CoA in the cytosol. (S)-3-Hydroxyhexadecanoyl-CoA:NAD+ oxidoreductase (EC 1.1.1.35), encoded by CP001107_1_637.
- Acetyl-CoA + Decanoyl-CoA ⇌ CoA + 3-Oxododecanoyl-CoA in the cytosol. Decanoyl-CoA:acetyl-CoA C-acyltransferase (EC 2.3.1.16, 2.3.1.9), encoded by CP001107_1_636.
- NAD + (S)-3-Hydroxydodecanoyl-CoA ⇌ H+ + NADH + 3-Oxododecanoyl-CoA in the cytosol. (S)-3-Hydroxydodecanoyl-CoA:NAD+ oxidoreductase (EC 1.1.1.35), encoded by CP001107_1_637.
- Acetyl-CoA + Hexanoyl-CoA ⇌ CoA + 3-Oxooctanoyl-CoA in the cytosol. Hexanoyl-CoA:acetyl-CoA C-acyltransferase (EC 2.3.1.16, 2.3.1.9), encoded by CP001107_1_636.
- NAD + (S)-Hydroxyoctanoyl-CoA ⇌ H+ + NADH + 3-Oxooctanoyl-CoA in the cytosol. (S)-Hydroxyoctanoyl-CoA:NAD+ oxidoreductase (EC 1.1.1.35), encoded by CP001107_1_637.
- CoA + Benzoyl acetyl-CoA ⇌ H+ + Acetyl-CoA + Benzoyl-CoA in the cytosol. rxn03796 (EC 2.3.1.16, 2.3.1.9), encoded by CP001107_1_636.
- Acetyl-CoA + Acyl-CoA ⇌ CoA + 3-Oxoacyl-CoA in the cytosol. Acyl-CoA:acetyl-CoA C-acyltransferase (EC 2.3.1.16, 2.3.1.9), encoded by CP001107_1_636.
- NAD + (S)-3-Hydroxyacyl-CoA ⇌ H+ + NADH + 3-Oxoacyl-CoA in the cytosol. (3S)-3-Hydroxyacyl-CoA:NAD+ oxidoreductase (EC 1.1.1.35), encoded by CP001107_1_637.
- Acetyl-CoA + Lauroyl-CoA ⇌ CoA + 3-Oxotetradecanoyl-CoA in the cytosol. Lauroyl-CoA:acetyl-CoA C-acyltransferase (EC 2.3.1.16, 2.3.1.9), encoded by CP001107_1_636.
- H+ + NADH + 3-Oxotetradecanoyl-CoA → NAD + (S)-3-Hydroxytetradecanoyl-CoA in the cytosol. (S)-3-Hydroxytetradecanoyl-CoA:NAD+ oxidoreductase (EC 1.1.1.35), encoded by CP001107_1_637.
- Acetyl-CoA + OPC6-CoA ⇌ CoA + 3-Oxo-OPC8-CoA in the cytosol. rxn07681 (EC 2.3.1.16, 2.3.1.9), encoded by CP001107_1_636.
- NAD + 3-Hydroxy-OPC8-CoA ⇌ H+ + NADH + 3-Oxo-OPC8-CoA in the cytosol. rxn07680 (EC 1.1.1.35), encoded by CP001107_1_637.
- Acetyl-CoA + OPC4-CoA ⇌ CoA + 3-Oxo-OPC6-CoA in the cytosol. rxn07685 (EC 2.3.1.16, 2.3.1.9), encoded by CP001107_1_636.
- NAD + 3-Hydroxy-OPC6-CoA ⇌ H+ + NADH + 3-Oxo-OPC6-CoA in the cytosol. rxn07684 (EC 1.1.1.35), encoded by CP001107_1_637.
- Acetyl-CoA + (+)-7-Isojasmonic acid CoA ⇌ CoA + 3-Oxo-OPC4-CoA in the cytosol. rxn07689 (EC 2.3.1.16, 2.3.1.9), encoded by CP001107_1_636.
- NAD + 3-Hydroxy-OPC4-CoA ⇌ H+ + NADH + 3-Oxo-OPC4-CoA in the cytosol. rxn07688 (EC 1.1.1.35), encoded by CP001107_1_637.
- Acetyl-CoA + (4Z,7Z,10Z,13Z,16Z,19Z)-Docosahexaenoyl-CoA ⇌ CoA + (6Z,9Z,12Z,15Z,18Z,21Z)-3-Oxotetracosahexa-6,9,12,15,18,21-enoyl-CoA in the cytosol. rxn07727 (EC 2.3.1.16, 2.3.1.9), encoded by CP001107_1_636.
- Acetyl-CoA + (4Z,7Z,10Z,13Z,16Z)-Docosapentaenoyl-CoA ⇌ CoA + (6Z,9Z,12Z,15Z,18Z)-3-Oxotetracosapenta-6,9,12,15,18-enoyl-CoA in the cytosol. rxn07743 (EC 2.3.1.16, 2.3.1.9), encoded by CP001107_1_636.
- CoA + 7-Methyl-3-oxo-6-octenoyl-CoA ⇌ Acetyl-CoA + 5-Methylhex-4-enoyl-CoA in the cytosol. 7-methyl-3-oxo-6-octenoyl-CoA:acetyl-CoA C-acyltransferase (EC 2.3.1.16, 2.3.1.9), encoded by CP001107_1_636.
- CoA + 5-Methyl-3-oxo-4-hexenoyl-CoA ⇌ H+ + Acetyl-CoA + Dimethylacryloyl-CoA in the cytosol. 3-methylcrotonyl-CoA:acetyl-CoA C-acyltransferase (EC 2.3.1.16, 2.3.1.9), encoded by CP001107_1_636.
- (S)-3-Hydroxybutyryl-CoA ⇌ H2O + Crotonyl-CoA in the cytosol. (S)-3-Hydroxybutanoyl-CoA hydro-lyase (EC 4.2.1.55), encoded by CP001107_1_876.
- (R)-3-Hydroxybutanoyl-CoA ⇌ H2O + Crotonyl-CoA in the cytosol. (3R)-3-Hydroxybutanoyl-CoA hydro-lyase (EC 4.2.1.55), encoded by CP001107_1_876.
- H2O + H+ + Crotonyl-CoA ⇌ 3-Hydroxybutanoyl-CoA in the cytosol. rxn03874 (EC 4.2.1.55), encoded by CP001107_1_876.
- 2 NADH + Crotonyl-CoA + 2 Oxidizedferredoxin → 2 NAD + Butyryl-CoA + 2 Reducedferredoxin in the cytosol. Butyryl-CoA dehydrogenase (Etf complex) (EC 1.3.1.109), encoded by CP001107_1_639 or CP001107_1_640.
- Glutaconyl-1-CoA → CO2 + Crotonyl-CoA in the cytosol. Glutaconyl-1-CoA carboxy-lyase (EC 1.3.8.6), encoded by CP001107_1_1417 or CP001107_1_638.
- NAD + 3alpha,7alpha,24-Trihydroxy-5beta-cholestanoyl-CoA ⇌ H+ + NADH + 3alpha,7alpha-Dihydroxy-5beta-24-oxocholestanoyl-CoA in the cytosol. 3alpha,7alpha,24-trihydroxy-5beta-cholestanoyl-CoA:NAD+ oxidoreductase (EC 1.1.1.35), encoded by CP001107_1_637.
- CoA + 3alpha,7alpha-Dihydroxy-5beta-24-oxocholestanoyl-CoA → Propionyl-CoA + Chenodeoxyglycocholoyl-CoA in the cytosol. acetyl-CoA C-acyltransferase, putative / 3-ketoacyl-CoA thiolase, putative (EC 2.3.1.16, 2.3.1.9), encoded by CP001107_1_636.
- NAD + 3alpha,7alpha,12alpha,24-Tetrahydroxy-5beta-cholestanoyl-CoA ⇌ H+ + NADH + 3alpha,7alpha,12alpha-Trihydroxy-5beta-24-oxocholestanoyl-CoA in the cytosol. 3alpha,7alpha,12alpha,24-tetrahydroxy-5beta-cholestanoyl-CoA:NAD+ oxidoreductase (EC 1.1.1.35), encoded by CP001107_1_637.
- NAD + (24R,25R)-3alpha,7alpha,12alpha,24-Tetrahydroxy-5beta-cholestan-26- oyl-CoA ⇌ H+ + NADH + 3alpha,7alpha,12alpha-Trihydroxy-5beta-24-oxocholestanoyl-CoA in the cytosol. 3alpha,7alpha,12alpha,24-tetrahydroxy-5beta-cholestanoyl-CoA:NAD+ oxidoreductase (EC 1.1.1.35), encoded by CP001107_1_637.
- NAD + (Hydroxymethylphenyl)succinyl-CoA ⇌ H+ + NADH + Benzoylsuccinyl-CoA in the cytosol. (3S)-3-Hydroxyacyl-CoA:NAD+ oxidoreductase (EC 1.1.1.35), encoded by CP001107_1_637.
- H+ + NADH + 3-Oxoadipyl-CoA → NAD + (3S)-3-Hydroxyadipyl-CoA in the cytosol. (S)-3-hydroxyacyl-CoA:NAD+ oxidoreductase (EC 1.1.1.35), encoded by CP001107_1_637.
- NAD + 3-Hydroxy-5-methylhex-4-enoyl-CoA ⇌ H+ + NADH + 5-Methyl-3-oxo-4-hexenoyl-CoA in the cytosol. 3-hydroxy-5-methylhex-4-enoyl-CoA:NAD+ oxidoreductase (EC 1.1.1.35), encoded by CP001107_1_637.
- NAD + (S)-3-Hydroxyoctadecanoyl-CoA → H+ + NADH + 3-Oxostearoyl-CoA in the cytosol. 3-hydroxyacyl-CoA dehydrogenase (3-oxooctadecanoyl-CoA) (EC 1.1.1.35), encoded by CP001107_1_637.
- CoA + 3-Oxostearoyl-CoA → H+ + Acetyl-CoA + Palmitoyl-CoA in the cytosol. 3-ketoacyl-CoA thiolase (EC 2.3.1.16, 2.3.1.9), encoded by CP001107_1_636.
- NAD + (2R)-3-hydroxy-2-methylpropanoate ⇌ H+ + NADH + (2S)-2-methyl-3-oxopropanoate in the cytosol. 3-Hydroxy-2-methylpropanoate:NAD+ oxidoreductase (EC 1.1.1.35), encoded by CP001107_1_637.

Genes: CP001107_1_636, CP001107_1_2781, CP001107_1_2726, CP001107_1_637, CP001107_1_876, CP001107_1_1417, CP001107_1_638, CP001107_1_639, CP001107_1_640